AGORA2 Enterococcus faecium HM1073, a genome-scale metabolic model of Enterococcus faecium HM1073: subsystems with one or two reactions

Benzoate degradation
- 2-Hydroxymuconate <-> 4-Oxalocrotonate in the cytosol. 4-oxalocrotonate tautomerase (EC 5.3.2.6), encoded by SSI_RS11115.
- 2-Carboxy-2,5-dihydro-5-oxofuran-2-acetate + H+ -> 5-Oxo-4,5-dihydrofuran-2-acetate + CO2 in the cytosol. 4-carboxymuconolactone decarboxylase (EC 4.1.1.44), encoded by SSI_RS15655.

Butanoate metabolism
- (S)-2-Acetolactate + H+ -> (R)-Acetoin + CO2 in the cytosol. acetolactate decarboxylase (EC 4.1.1.5), encoded by SSI_RS15765.
- (R)-Acetoin + CoA + NAD+ <-> Acetaldehyde + Acetyl-CoA + H+ + NADH in the cytosol. acetoin dehydrogenase complex (EC 2.3.1.190), no gene assigned.

Fatty acid oxidation
- acyl carrier protein + Acetyl-CoA <-> Acetyl-ACP + CoA in the cytosol. Acetyl Coenzyme A Acp Transacylase (EC 2.3.1.38), encoded by SSI_RS11025 and SSI_RS11005.
- acyl carrier protein + Malonyl-CoA <-> CoA + Malonyl-[acyl-carrier protein] in the cytosol. Malonyl Coenzyme A-Acp Transacylase (EC 2.3.1.85), encoded by SSI_RS11015 or SSI_RS05695.

Phosphonate and phosphinate metabolism
- (2-Aminoethyl)phosphonate + Pyruvate -> L-alanine + Phosphonoacetaldehyde in the cytosol. 2 aminoethylphosphonate pyruvate transaminase (EC 2.6.1.37), encoded by SSI_RS15470.

Ascorbate and aldarate metabolism
- L-ascorbate-6-phosphate + H2O -> 3-keto-L-gulonate-6-phosphate + H+ in the cytosol. L-ascorbate 6-phosphate lactonase (EC 3.1.1.-), encoded by SSI_RS11340.

Biotin metabolism
- Holocarboxylase (biotin covalent bound to Lys residue of apoC) + ATP + Bicarbonate -> ADP + Carboxybiotin-carboxyl-carrier protein + H+ + phosphate in the cytosol. biotin-carboxyl-carrier-protein:carbon-dioxide ligase (ADP-forming), encoded by SSI_RS11040 and SSI_RS06845 and unknown gene and SSI_RS11030.

Heme synthesis
- Coproporphyrinogen III + 2 H+ + O2 -> 2 CO2 + 2 H2O + Protoporphyrinogen IX in the cytosol. Coproporphyrinogen Oxidase (O2 Required) (EC 1.3.3.3), encoded by SSI_RS15135.

Nucleotide sugar metabolism
- dTTP + D-Glucose 1-phosphate + H+ -> dTDP-glucose(2-) + Diphosphate in the cytosol. Glucose-1-Phosphate Thymidylyltransferase (EC 2.7.7.24), encoded by SSI_RS10710.
- dTDP-glucose(2-) -> dTDP-4-dehydro-6-deoxy-alpha-D-glucose(2-) + H2O in the cytosol. DTDPglucose 4, 6-Dehydratase (EC 4.2.1.46), encoded by SSI_RS10720 or SSI_RS10785.

Urea cycle
- L-Glutamate 5-semialdehyde -> 1-Pyrroline-5-carboxylate + H2O + H+ in the cytosol. L-Glutamate 5-Semialdehyde Dehydratase (Spontaneous), no gene assigned.
- Carbamoyl phosphate + Ornithine <-> L-citrulline + H+ + phosphate in the cytosol. ornithine carbamoyltransferase (EC 2.1.3.3), encoded by 1157486.3.2319_21.peg.

Heparan sulfate degradation
- H2O + Lactulose -> D-Fructose + D-Galactose in the cytosol. B-galactosidase (Lactulose), encoded by 1157486.3.2045_12.peg or 1157486.3.2186_14.peg or 1157486.3.2187_13.peg.

tRNA Charging
- ATP + L-glutamate + tRNA (Glu) -> AMP + L-Glutamyl-tRNA(Glu) + Diphosphate in the cytosol. Glutamyl-tRNA synthetase (EC 6.1.1.17), encoded by SSI_RS07205.

Miscellaneous
- CO2 + H2O <-> H+ + Bicarbonate in the cytosol. Carboxylic Acid Dissociation (EC 4.2.1.1), no gene assigned.

Histidine metabolism
- H2O + L-Histidinol phosphate -> L-Histidinol + phosphate in the cytosol. histidinol-phosphatase (EC 3.1.3.15), encoded by 1157486.3.2309_11.peg.

Selenoamino acid metabolism
- H2O + selenomethionine <-> 2-Oxobutanoate + Methaneselenol + Ammonium in the cytosol. Cystathionine Gamma-Lyase (EC 4.4.1.1), encoded by 1157486.3.2936.peg.

Biosynthesis of siderophore group nonribosomal peptides
- H2O + Isochorismate -> 2,3-Dihydro-2,3-dihydroxybenzoate + Pyruvate in the cytosol. isochorismatase (EC 3.3.2.1), encoded by SSI_RS18155.

Others
- Malonate + H+ -> Acetate + CO2 in the cytosol. Malonate decarboxylase (EC 4.1.1.89), encoded by unknown gene and SSI_RS05715 and SSI_RS05705 and SSI_RS05710 and SSI_RS05700 and unknown genes.
- H2O + Peptide-L-methionine + Oxidized thioredoxin <-> Peptide-L-methionine (R)-S-oxide + Reduced thioredoxin in the cytosol. Peptide-methionine thioredoxin-disulfide S-oxidoreductase, encoded by SSI_RS04700.

Aminophosphonate metabolism
- H2O + Phosphonoacetaldehyde -> Acetaldehyde + phosphate in the cytosol. phosphonoacetaldehyde hydrolase (EC 3.11.1.1), encoded by SSI_RS15480 or SSI_RS15475.

Oxidative phosphorylation
- H2O + Diphosphate -> H+ + 2 phosphate in the cytosol. Inorganic Diphosphatase (EC 3.6.1.1), encoded by SSI_RS12115.

Lipoate metabolism
- ATP + Lipoate <-> lipoyl-AMP(1-) + Diphosphate in the cytosol. RE1944 (EC 2.3.1.65), encoded by SSI_RS10350.

Lipopolysaccharide biosynthesis
- dTDP-4-dehydro-6-deoxy-L-mannose(2-) + H+ + NADPH <-> dTDP-L-rhamnose + NADP+ in the cytosol. dTDP-4-dehydrorhamnose reductase, reversible (EC 1.1.1.133), encoded by SSI_RS10725.

Sulfur metabolism
- H+ + NADPH + Oxidized thioredoxin <-> NADP+ + Reduced thioredoxin in the cytosol. Thioredoxin reductase (EC 1.8.1.9), encoded by SSI_RS09635 or SSI_RS16605.

Glyoxylate and dicarboxylate metabolism
- 2-Hydroxy-3-oxopropanoate + H+ + NADH -> D-glycerate + NAD+ in the cytosol. tartronate semialdehyde reductase irreversible, encoded by SSI_RS10985.
- 2-Hydroxy-3-oxopropanoate + H+ + NADPH <-> D-glycerate + NADP+ in the cytosol. tartronate semialdehyde reductase, NADP (EC 1.1.1.60), encoded by SSI_RS10985.

Unassigned
- ATP + D-glycerate -> 3-Phospho-D-glycerate + ADP + H+ in the cytosol. ATP:(R)-Glycerate 3-Phosphotransferase Ec:2.7.1.31, encoded by SSI_RS14790 or SSI_RS17640 or SSI_RS06925.